# De Novo Triacylglycerol Biosynthesis TG(20:0/12:0/a-13:0) (SMP0033618, PW034520)

Organism: Homo sapiens
Category: Metabolic

## Summary
A triglyceride (TG, triacylglycerol, TAG, or triacylglyceride) is an ester derived from glycerol and three fatty acids. Triglycerides are the main constituents of body fat in humans and other animals, as well as vegetable fat. They are also present in the blood to enable the bidirectional transference of adipose fat and blood glucose from the liver, and are a major component of human skin oils. (Wikipedia) De novo biosynthesis of triglycerides is also known as the phosphatidic acid pathway, and it is mainly associated with the liver and adipose tissue. All membrane-localized enzymes are coloured dark green in the image. First, dihydroxyacetone phosphate (or glycerone phosphate) from glycolysis is used by the cytosolic enzyme glycerol-3-phosphate dehydrogenase [NAD(+)] to synthesize sn-glycerol 3-phosphate. Second, the mitochondrial outer membrane enzyme glycerol-3-phosphate acyltransferase esterifies an acyl-group to the sn-1 position of sn-glycerol 3-phosphate to form 1-acyl-sn-glycerol 3-phosphate (lysophosphatidic acid or LPA). The next three steps are localized to the endoplasmic reticulum membrane. The enzyme 1-acyl-sn-glycerol-3-phosphate acyltransferase converts LPA into phosphatidic acid (1,2-diacyl-sn-glycerol 3-phosphate) by esterifying an acyl-group to the sn-2 position of the glycerol backbone. Next, magnesium-dependent phosphatidate phosphatase catalyzes the conversion of phosphatidic acid into diacylglycerol. Last, the enzyme diacylglycerol O-acyltransferase synthesizes triacylglycerol from diacylglycerol and a fatty acyl-CoA.

## Reactions
1. NADH + Dihydroxyacetone phosphate + Hydrogen Ion => NAD + Glycerol 3-phosphate; catalysed by Glycerol-3-phosphate dehydrogenase [NAD(+)], cytoplasmic (GPD1)
2. Eicosanoyl-CoA + Glycerol 3-phosphate => Coenzyme A + LPA(20:0/0:0); catalysed by Glycerol-3-phosphate acyltransferase 1, mitochondrial (GPAM)
3. LPA(20:0/0:0) + Lauroyl-CoA => Coenzyme A + PA(20:0/12:0); catalysed by 1-acyl-sn-glycerol-3-phosphate acyltransferase alpha (AGPAT1)
4. Water + PA(20:0/12:0) => DG(20:0/12:0/0:0) + Phosphate; catalysed by Phosphatidate phosphatase LPIN1 (LPIN1)
5. Anteisotridecanoyl-CoA + DG(20:0/12:0/0:0) => Coenzyme A + TG(20:0/12:0/a-13:0); catalysed by Diacylglycerol O-acyltransferase 1 (DGAT1)

## Linked pathways
Glycolysis via Dihydroxyacetone phosphate

## Proteins
Glycerol-3-phosphate acyltransferase 1, mitochondrial (GPAM, Q9HCL2); Glycerol-3-phosphate dehydrogenase [NAD(+)], cytoplasmic (GPD1, P21695); 1-acyl-sn-glycerol-3-phosphate acyltransferase alpha (AGPAT1, Q99943); Diacylglycerol O-acyltransferase 1 (DGAT1, O75907); Phosphatidate phosphatase LPIN1 (LPIN1, Q14693)

## Metabolites
Anteisotridecanoyl-CoA; Coenzyme A; DG(20:0/12:0/0:0); Dihydroxyacetone phosphate; Eicosanoyl-CoA; Glycerol 3-phosphate; Hydrogen Ion; LPA(20:0/0:0); Lauroyl-CoA; NAD; NADH; PA(20:0/12:0); Phosphate; TG(20:0/12:0/a-13:0); Water

## References
PMID 18238778, PMID 21873652, PMID 16214399, PMID 8944226, PMID 24549054, PMID 7772607, PMID 14702039, PMID 17974005